Arginine biosynthesis - Acinetobacter baumannii AbH12O-A2
KEGG pathway abk00220
Organism: Acinetobacter baumannii AbH12O-A2 (Prokaryotes > Bacteria > other Gammaproteobacteria > Acinetobacter)
Derived from the reference map by orthology, which does not show that the pathway is active here.
Class: Metabolism > Amino acid metabolism

Ornithine biosynthesis, glutamate => ornithine (module M00028, complete in this genome):
(1) L-Glutamate => N-Acetyl-L-glutamate. Acetyl-CoA + L-Glutamate <=> CoA + N-Acetyl-L-glutamate (R00259, EC 2.3.1.1). Catalysed by glutamate N-acetyltransferase / amino-acid N-acetyltransferase: argJ (LX00_03255); amino-acid N-acetyltransferase: LX00_00345.
(2) N-Acetyl-L-glutamate => N-Acetyl-L-glutamate 5-phosphate. ATP + N-Acetyl-L-glutamate <=> ADP + N-Acetyl-L-glutamate 5-phosphate (R02649, EC 2.7.2.8). Catalysed by acetylglutamate kinase: LX00_04430.
(3) N-Acetyl-L-glutamate 5-phosphate => N-Acetyl-L-glutamate 5-semialdehyde. N-Acetyl-L-glutamate 5-semialdehyde + Orthophosphate + NADP+ <=> N-Acetyl-L-glutamate 5-phosphate + NADPH + H+ (R03443, EC 1.2.1.38). Catalysed by N-acetyl-gamma-glutamyl-phosphate reductase: LX00_10235.
(4) N-Acetyl-L-glutamate 5-semialdehyde => N-Acetylornithine. N-Acetylornithine + 2-Oxoglutarate <=> N-Acetyl-L-glutamate 5-semialdehyde + L-Glutamate (R02283, EC 2.6.1.11). Catalysed by acetylornithine/N-succinyldiaminopimelate aminotransferase: LX00_10380.
(5) N-Acetylornithine <=> L-Ornithine. N-Acetylornithine + L-Glutamate <=> L-Ornithine + N-Acetyl-L-glutamate (R02282, EC 2.3.1.35). Catalysed by glutamate N-acetyltransferase / amino-acid N-acetyltransferase: argJ.

Arginine biosynthesis, ornithine => arginine (module M00844, complete in this genome):
(1) Carbamoyl phosphate + L-Ornithine => L-Citrulline. Carbamoyl phosphate + L-Ornithine <=> Orthophosphate + L-Citrulline (R01398, EC 2.1.3.3). Catalysed by ornithine carbamoyltransferase: LX00_10895.
(2) L-Citrulline + L-Aspartate => N-(L-Arginino)succinate. ATP + L-Citrulline + L-Aspartate <=> AMP + Diphosphate + N-(L-Arginino)succinate (R01954, EC 6.3.4.5). Catalysed by argininosuccinate synthase: LX00_05395.
(3) N-(L-Arginino)succinate => L-Arginine + Fumarate. N-(L-Arginino)succinate <=> Fumarate + L-Arginine (R01086, EC 4.3.2.1). Catalysed by argininosuccinate lyase: LX00_01385.

Ornithine-ammonia cycle (module M00978, partly present):
(1) Ammonia => L-Glutamine. ATP + L-Glutamate + Ammonia <=> ADP + Orthophosphate + L-Glutamine (R00253, EC 6.3.1.2). Catalysed by glutamine synthetase: glnA (LX00_12695).
(2) L-Glutamine => Carbamoyl phosphate. 2 ATP + L-Glutamine + HCO3- + H2O <=> 2 ADP + Orthophosphate + L-Glutamate + Carbamoyl phosphate (R00575, EC 6.3.5.5). Catalysed by carbamoyl-phosphate synthase large subunit: carB (LX00_14440); carbamoyl-phosphate synthase small subunit: LX00_14435.
(3) Carbamoyl phosphate => L-Citrulline. Reaction R01398 (LX00_10895), as in step 1 of module M00844.
(4) L-Citrulline => N-(L-Arginino)succinate. Reaction R01954 (LX00_05395), as in step 2 of module M00844.
(5) N-(L-Arginino)succinate => L-Arginine. Reaction R01086 (LX00_01385), as in step 3 of module M00844.
(6) L-Arginine => CO2 + Ammonia. Reaction R13308. No gene is listed for this step.

Further reactions:
L-Glutamate <=> Ammonia. L-Glutamate + NAD+ + H2O <=> 2-Oxoglutarate + Ammonia + NADH + H+ (R00243, EC 1.4.1.3). Catalysed by glutamate dehydrogenase (NAD(P)+): LX00_16835.
L-Glutamate <=> Ammonia. L-Glutamate + NADP+ + H2O <=> 2-Oxoglutarate + Ammonia + NADPH + H+ (R00248, EC 1.4.1.3, 1.4.1.4). Catalysed by glutamate dehydrogenase (NAD(P)+): LX00_16835; glutamate dehydrogenase (NADP+): LX00_05190.
L-Glutamine => Ammonia. L-Glutamine + H2O <=> L-Glutamate + Ammonia (R00256, EC 3.5.1.2, 3.5.1.38, 6.3.5.5). Catalysed by glutaminase: LX00_04835; carbamoyl-phosphate synthase large subunit: carB; carbamoyl-phosphate synthase small subunit: LX00_14435; glutamin-(asparagin-)ase: LX00_07445.
Urea <=> Urea-1-carboxylate. ATP + Urea + HCO3- <=> ADP + Orthophosphate + Urea-1-carboxylate (R00774, EC 6.3.4.6). Catalysed by urea/guanidine carboxylase: LX00_06350.
Urea-1-carboxylate => CO2. Urea-1-carboxylate + H2O <=> 2 CO2 + 2 Ammonia (R00005, EC 3.5.1.54). Catalysed by allophanate hydrolase: LX00_06375.
Urea => Ammonia + HCO3-. Urea + 2 H2O <=> HCO3- + 2 Ammonia (R13420, EC 3.5.1.5). Catalysed by urease subunit alpha: ureC (LX00_05125); urease subunit beta: LX00_05115; urease subunit gamma: ureA (LX00_05110).
2-Oxoglutarate => L-Glutamate. L-Alanine + 2-Oxoglutarate <=> Pyruvate + L-Glutamate (R00258, EC 2.6.1.2). Catalysed by alanine-synthesizing transaminase: LX00_07455.
2-Oxoglutarate => L-Glutamate. L-Aspartate + 2-Oxoglutarate <=> Oxaloacetate + L-Glutamate (R00355, EC 2.6.1.1). Catalysed by aspartate aminotransferase: LX00_13670.

Compounds on the reference map, across all species:
CO2; Ammonia; L-Glutamate; 2-Oxoglutarate; L-Aspartate; L-Arginine; L-Glutamine; L-Ornithine; Urea; Fumarate; Carbamoyl phosphate; L-Citrulline; N-Acetylornithine; N-Acetyl-L-glutamate; Urea-1-carboxylate; N-Acetyl-L-glutamate 5-semialdehyde; N-(L-Arginino)succinate; N-Acetyl-L-glutamate 5-phosphate; N-Acetyl-L-citrulline; LysW-L-glutamate; LysW-L-glutamyl 5-phosphate; LysW-L-glutamate 5-semialdehyde; LysW-L-ornithine

Modules complete in this genome:
Ornithine biosynthesis, glutamate => ornithine (M00028)
Arginine biosynthesis, ornithine => arginine (M00844)

Related pathways:
Citrate cycle (TCA cycle); Pyrimidine metabolism; Alanine, aspartate and glutamate metabolism; Arginine and proline metabolism; D-Amino acid metabolism; Nitrogen metabolism
